One subsystem of bin12.fa_assembly.RAST.mdl (vicru93/Community-scale-metabolic-modelling-in-AD), a genome-scale metabolic model of an organism or community that the file does not name: 22 reactions and 40 genes.
The model file names no subsystems; reactions are grouped by the subsystem or pathway that their identifiers have in BiGG, VMH, KEGG or MetaCyc, so a group may be only a fragment of its pathway.

- 2 5-Aminolevulinate → 2 H2O + H+ + Porphobilinogen in the cytosol. 5-aminolevulinate hydro-lyase (adding 5-aminolevulinate and cyclizing; porphobilinogen-forming) (EC 4.2.1.24), encoded by bin12.fa_assembly.RAST.CDS.1979_mRNA and bin12.fa_assembly.RAST.CDS.1979.
- H2O + 4 Porphobilinogen → 4 NH3 + Hydroxymethylbilane in the cytosol. porphobilinogen:(4-[2-carboxyethyl]-3-[carboxymethyl]pyrrol-2-yl)methyltransferase (hydrolysing) (EC 4.3.1.8, 2.5.1.61), encoded by bin12.fa_assembly.RAST.CDS.1099_mRNA and bin12.fa_assembly.RAST.CDS.1099.
- Hydroxymethylbilane ⇌ H2O + UroporphyrinogenIII in the cytosol. Hydroxymethylbilane hydro-lyase(cyclizing) (EC 4.2.1.75), encoded by bin12.fa_assembly.RAST.CDS.2252 and bin12.fa_assembly.RAST.CDS.2252_mRNA.
- 5-Aminolevulinate ⇌ L-Glutamate1-semialdehyde in the cytosol. (S)-4-Amino-5-oxopentanoate 4,5-aminomutase (EC 5.4.3.8), encoded by bin12.fa_assembly.RAST.CDS.1814 and bin12.fa_assembly.RAST.CDS.1814_mRNA.
- 4 H2O + 4 ATP + 4 L-Glutamine + Adenosyl cobyrinate diamide → 4 ADP + 4 Phosphate + 4 L-Glutamate + 4 H+ + Adenosylcobyric acid in the cytosol. adenosylcobyric acid synthase (glutamine-hydrolysing) (EC 6.3.5.10), encoded by bin12.fa_assembly.RAST.CDS.1476 and bin12.fa_assembly.RAST.CDS.1476_mRNA.
- Co2+ + Sirohydrochlorin ⇌ 2 H+ + Cobalt-precorrin 2 in the cytosol. sirohydrochlorin cobalt-lyase (EC 4.99.1.3), encoded by bin12.fa_assembly.RAST.CDS.1308 and bin12.fa_assembly.RAST.CDS.1308_mRNA.
- S-Adenosyl-L-methionine + Cobalt-precorrin 2 ⇌ S-Adenosyl-homocysteine + H+ + Cobalt-factor III in the cytosol. S-adenosyl-L-methionine:cobalt-factor-II C20-methyltransferase (EC 2.1.1.151), encoded by bin12.fa_assembly.RAST.CDS.1451 and bin12.fa_assembly.RAST.CDS.1451_mRNA.
- S-Adenosyl-L-methionine + Cobalt-precorrin 4 ⇌ S-Adenosyl-homocysteine + H+ + Cobalt-precorrin 5 in the cytosol. cobalt-precorrin-4 methyltransferase (EC 2.1.1.133), encoded by bin12.fa_assembly.RAST.CDS.2066_mRNA and bin12.fa_assembly.RAST.CDS.2066.
- S-Adenosyl-L-methionine + Cobalt-precorrin 5B ⇌ S-Adenosyl-homocysteine + H+ + Cobalt-precorrin 6 in the cytosol. S-adenosyl-L-methionine:cobalt-precorrin-5B (C1)-methyltransferase (EC 2.1.1.195), encoded by bin12.fa_assembly.RAST.CDS.1558_mRNA and bin12.fa_assembly.RAST.CDS.1558.
- S-Adenosyl-L-methionine + Cobalt-precorrin 3 ⇌ S-Adenosyl-homocysteine + Cobalt-precorrin 4 in the cytosol. precorrin-3B C17-methyltransferase (EC 2.1.1.131), encoded by bin12.fa_assembly.RAST.CDS.2347_mRNA and bin12.fa_assembly.RAST.CDS.2347.
- Nicotinate ribonucleotide + Dimethylbenzimidazole ⇌ H+ + Niacin + alpha-Ribazole 5'-phosphate in the cytosol. Nicotinate-nucleotide:dimethylbenzimidazole phospho-D-ribosyltransferase (EC 2.4.2.21), encoded by bin12.fa_assembly.RAST.CDS.2156 and bin12.fa_assembly.RAST.CDS.2156_mRNA.
- H2O + alpha-Ribazole 5'-phosphate → Phosphate + alpha-Ribazole in the cytosol. alpha-ribazole 5-phosphate phosphatase (EC 3.1.3.73), no gene assigned.
- alpha-Ribazole + Adenosylcobinamide-GDP ⇌ H+ + GMP + Calomide in the cytosol. Adenosylcobalamin 5'-phosphate synthase (EC 2.7.8.26), encoded by bin12.fa_assembly.RAST.CDS.2396 and bin12.fa_assembly.RAST.CDS.2396_mRNA.
- S-Adenosyl-L-methionine + Cobalt-precorrin 7 → CO2 + S-Adenosyl-homocysteine + Cobalt-precorrin 8 in the cytosol. S-adenosyl-L-methionine:precorrin-7 C15-methyltransferase (C-12-decarboxylating) (EC 2.1.1.196), encoded by bin12.fa_assembly.RAST.CDS.1879 and bin12.fa_assembly.RAST.CDS.1879_mRNA.
- 2 H+ + Cobalt-precorrin 8 ⇌ Cobyrinate in the cytosol. precorrin-8X methylmutase (EC 5.4.1.2, 5.4.99.60), encoded by bin12.fa_assembly.RAST.CDS.1815_mRNA and bin12.fa_assembly.RAST.CDS.1815.
- 2 H2O + 2 ATP + 2 L-Glutamine + Cobyrinate → 2 ADP + 2 Phosphate + 2 L-Glutamate + 2 H+ + Cob(II)yrinate diamide in the cytosol. cobyrinate:L-glutamine amido-ligase (ADP-forming) (EC 6.3.5.11), encoded by bin12.fa_assembly.RAST.CDS.2478 and bin12.fa_assembly.RAST.CDS.2478_mRNA and bin12.fa_assembly.RAST.CDS.595 and bin12.fa_assembly.RAST.CDS.595_mRNA.
- H2O + ATP + Co2+ + Hydrogenobyrinate diamide ⇌ ADP + Phosphate + 5 H+ + Cob(II)yrinate diamide in the cytosol. hydrogenobyrinic-acid-a,c-diamide:cobalt cobalt-ligase (ADP-forming) (EC 6.6.1.2), encoded by bin12.fa_assembly.RAST.CDS.2469 and bin12.fa_assembly.RAST.CDS.2004 and bin12.fa_assembly.RAST.CDS.2469_mRNA and bin12.fa_assembly.RAST.CDS.1048_mRNA and bin12.fa_assembly.RAST.CDS.2004_mRNA and bin12.fa_assembly.RAST.CDS.1048.
- NADP + Precorrin 6B ⇌ NADPH + H+ + Precorrin 6A in the cytosol. precorrin-6Y:NADP+ oxidoreductase (EC 1.3.1.54), encoded by bin12.fa_assembly.RAST.CDS.1456_mRNA and bin12.fa_assembly.RAST.CDS.1456.
- S-Adenosyl-L-methionine + Cobalt-precorrin 7 → S-Adenosyl-homocysteine + H+ + Cobalt-precorrin 8 in the cytosol. S-adenosyl-L-methionine:cobalt-precorrin-7 C5-methyltransferase (EC 2.1.1.289), encoded by bin12.fa_assembly.RAST.CDS.1879 and bin12.fa_assembly.RAST.CDS.1879_mRNA.
- ATP + H+ + Cobinamide → Triphosphate + Adenosyl cobinamide in the cytosol. ATP:cobinamide Cobeta-adenosyltransferase (EC 2.5.1.17), no gene assigned.
- Adenosyl cobinamide + ATP → Adenosyl cobinamide phosphate + ADP + H+ in the cytosol. Adenosyl cobinamide kinase (EC 2.7.1.156), no gene assigned.
- GTP + Adenosyl cobinamide phosphate → PPi + H+ + Adenosylcobinamide-GDP in the cytosol. Adenosyl cobinamide phosphate guanyltransferase (EC 2.7.7.62), no gene assigned.

Genes: bin12.fa_assembly.RAST.CDS.2066_mRNA, bin12.fa_assembly.RAST.CDS.2066, bin12.fa_assembly.RAST.CDS.1099_mRNA, bin12.fa_assembly.RAST.CDS.1099, bin12.fa_assembly.RAST.CDS.2252, bin12.fa_assembly.RAST.CDS.2252_mRNA, bin12.fa_assembly.RAST.CDS.1979_mRNA, bin12.fa_assembly.RAST.CDS.1979, bin12.fa_assembly.RAST.CDS.1814, bin12.fa_assembly.RAST.CDS.1814_mRNA, bin12.fa_assembly.RAST.CDS.1476, bin12.fa_assembly.RAST.CDS.1476_mRNA, bin12.fa_assembly.RAST.CDS.1815_mRNA, bin12.fa_assembly.RAST.CDS.1815, bin12.fa_assembly.RAST.CDS.1308, bin12.fa_assembly.RAST.CDS.1308_mRNA, bin12.fa_assembly.RAST.CDS.1558_mRNA, bin12.fa_assembly.RAST.CDS.1558, bin12.fa_assembly.RAST.CDS.2396, bin12.fa_assembly.RAST.CDS.2396_mRNA, bin12.fa_assembly.RAST.CDS.2478, bin12.fa_assembly.RAST.CDS.2478_mRNA, bin12.fa_assembly.RAST.CDS.595, bin12.fa_assembly.RAST.CDS.595_mRNA, bin12.fa_assembly.RAST.CDS.2156, bin12.fa_assembly.RAST.CDS.2156_mRNA, bin12.fa_assembly.RAST.CDS.2347_mRNA, bin12.fa_assembly.RAST.CDS.2347, bin12.fa_assembly.RAST.CDS.1879, bin12.fa_assembly.RAST.CDS.1879_mRNA, bin12.fa_assembly.RAST.CDS.1456_mRNA, bin12.fa_assembly.RAST.CDS.1456, bin12.fa_assembly.RAST.CDS.2469, bin12.fa_assembly.RAST.CDS.2004, bin12.fa_assembly.RAST.CDS.2469_mRNA, bin12.fa_assembly.RAST.CDS.1048_mRNA, bin12.fa_assembly.RAST.CDS.2004_mRNA, bin12.fa_assembly.RAST.CDS.1048, bin12.fa_assembly.RAST.CDS.1451, bin12.fa_assembly.RAST.CDS.1451_mRNA

Subsystem: Porphyrin and chlorophyll metabolism